A KEGG organism pathway
Organism: Corynebacterium glutamicum K051 (Prokaryotes > Bacteria > Actinomycetota > Corynebacterium)
Derived from the reference map by orthology, which does not show that the pathway is active here.

Genes:
Rne (WA5_2281): ribonuclease E [K08300; EC 3.1.26.12]
Eno (WA5_0935): phosphopyruvate hydratase [K01689; EC 4.2.1.11]
GpsI (WA5_1900): polyribonucleotide nucleotidyltransferase [K00962; EC 2.7.7.8]
WA5_1109: putative helicase [K05592; EC 5.6.2.7]
WA5_0858: putative helicase [K03654; EC 5.6.2.4]
Rho (WA5_1152): transcription termination factor Rho [K03628]
WA5_1895: predicted hydrolase of the metallo-beta-lactamase superfamily [K12574; EC 3.1.-.-]
DnaK (WA5_2702): molecular chaperone DnaK [K04043]
GroEL (WA5_0573): chaperonin GroEL [K04077; EC 5.6.1.7]
GroEL (WA5_2621): chaperonin GroEL [K04077; EC 5.6.1.7]
WA5_0880: hypothetical protein [K22468; EC 2.7.4.34]
Ppk2B (WA5_2620): poly-phosphate kinase class II [K22468; EC 2.7.4.34]

Name of this pathway: RNA degradation - Corynebacterium glutamicum K051
KEGG pathway cgu03018
Class: Genetic Information Processing > Folding, sorting and degradation
